One subsystem of EMBL GEMs Enterococcus faecalis 13 SD W 01, a genome-scale metabolic model of Enterococcus faecalis 13 SD W 01: 3 reactions and 1 gene.
The model file names no subsystems; reactions are grouped by the subsystem or pathway that their identifiers have in BiGG, VMH, KEGG or MetaCyc, so a group may be only a fragment of its pathway.

- L-Alanine + H2O + NAD+ -> H+ + NADH + Ammonium + Pyruvate in the cytosol. L-alanine dehydrogenase (EC 1.4.1.1), encoded by WP_034862625.1.
- LL-2,6-Diaminoheptanedioate + 2-Oxoglutarate -> L-Glutamate + H+ + H2O + 2,3,4,5-Tetrahydrodipicolinate in the cytosol. LL-diaminopimelate aminotransferase (EC 2.6.1.83), no gene assigned.
- Glyceraldehyde 3-phosphate + L-Glutamine + Alpha-D-Ribose 5-phosphate -> L-Glutamate + H+ + 3 H2O + Phosphate + Pyridoxal 5'-phosphate in the cytosol. Pyridoxal-5-phosphate synthase, no gene assigned.

Subsystem: Amino Acid Metabolism